Arginine and proline metabolism in Bacteroides stercoris ATCC 43183
Subsystem of Bacteroides stercoris ATCC 43183 (cgj-tang/MAMBO_MCMC_run), a genome-scale metabolic model of Bacteroides stercoris ATCC 43183. It holds 22 reactions and 25 genes.
The model file names no subsystems; reactions are grouped by the subsystem or pathway that their identifiers have in BiGG, VMH, KEGG or MetaCyc, so a group may be only a fragment of its pathway.

1. acetylornithine transaminase, EC 2.6.1.11
   N(2)-acetyl-L-ornithine + 2-Oxoglutarate ⇌ 2-acetamido-5-oxopentanoate + L-glutamate(1-)  (cytosol)
   Genes: 449673.7.peg.570 [g35]

2. N-acetyl-g-glutamyl-phosphate reductase, EC 1.2.1.38
   2-acetamido-5-oxopentanoate + NADP+ + phosphate ⇌ N-acetyl-L-gamma-glutamyl phosphate(3-) + H+ + NADPH  (cytosol)
   Genes: 449673.7.peg.569 [g58]

3. N-acetylglutamate synthase, EC 2.3.1.1
   Acetyl-CoA + L-glutamate(1-) → N-acetyl-L-glutamate(2-) + CoA + H+  (cytosol)
   Genes: 449673.7.peg.567 [g24]

4. acetylglutamate kinase, EC 2.7.2.8
   N-acetyl-L-glutamate(2-) + ATP → N-acetyl-L-gamma-glutamyl phosphate(3-) + ADP  (cytosol)
   Genes: 449673.7.peg.2189 [g23]

5. glutamate 5-kinase, EC 2.7.2.11
   ATP + L-glutamate(1-) → ADP + L-Glutamate 5-phosphate  (cytosol)
   Genes: 449673.7.peg.2372 [g284]

6. Glutamate-5-semialdehyde dehydrogenase, reversible, EC 1.2.1.41
   L-Glutamate 5-phosphate + H+ + NADPH ⇌ L-Glutamate 5-semialdehyde + NADP+ + phosphate  (cytosol)
   Genes: 449673.7.peg.2371 [g256]

7. L-glutamate 5-semialdehyde dehydratase (spontaneous), EC 2.4.1.38
   L-Glutamate 5-semialdehyde → 1-Pyrroline-5-carboxylate + H2O + H+  (cytosol)

8. L-ProlineNADP+ 5-oxidoreductase, EC 1.5.1.2
   NADP+ + L-proline ⇌ 1-Pyrroline-5-carboxylate + 2 H+ + NADPH  (cytosol)
   Genes: 449673.7.peg.571 [g452]

9. argininosuccinate lyase, EC 4.3.2.1
   N(omega)-(L-Arginino)succinate ⇌ L-argininium(1+) + Fumarate  (cytosol)
   Genes: 449673.7.peg.3382 [g51] or 449673.7.peg.579 [g100]

10. arginine decarboxylase, EC 4.1.1.19
   L-argininium(1+) + H+ → agmatinium(2+) + CO2  (cytosol)
   Genes: 0000000.0.peg.2188 [g98]

11. Agmantine deiminase, EC 3.5.3.12
   agmatinium(2+) + H2O → N-Carbamoylputrescine + Ammonium  (cytosol)
   Genes: 0000000.0.peg.1253 [g56] and 0000000.0.peg.1254 [g57]

12. N-Carbamoylputrescine amidase, EC 3.5.1.53
   H2O + 2 H+ + N-Carbamoylputrescine → CO2 + Ammonium + Putrescine  (cytosol)
   Genes: 0000000.0.peg.1252 [g428]

13. carbamoyl-phosphate synthase (glutamine-hydrolysing), EC 6.3.5.5
   2 ATP + L-glutamine + H2O + Bicarbonate → 2 ADP + Carbamoyl phosphate + L-glutamate(1-) + 2 H+ + phosphate  (cytosol)
   Genes: (449673.7.peg.2512 [g137] and 449673.7.peg.2513 [g138]) or 449673.7.peg.3385 [g139]

14. N-acetylornithine carbamoyltransferase, EC 2.1.3.9
   N(2)-acetyl-L-ornithine + Carbamoyl phosphate → N-Acetyl-L-citrulline + phosphate  (cytosol)
   Genes: 449673.7.peg.2370 [g31]

15. N-succinyl-L-ornithine transcarbamylase, EC 2.1.3.11
   Carbamoyl phosphate + N2-Succinyl-L-ornithine → phosphate + N-succinyl-L-citrulline  (cytosol)

16. N-succinyl-L-citrulline desuccinylase (spontaneous)
   H2O + N-succinyl-L-citrulline → L-citrulline + H+ + Succinate  (cytosol)

17. putative succinylornthine synthesis (hypothetical reaction)
   Ornithine + Succinate → H2O + N2-Succinyl-L-ornithine  (cytosol)

18. L-erythro-4-Hydroxyglutamate:2-oxoglutarate aminotransferase, EC 2.6.1.1
   2-Oxoglutarate + erythro-4-hydroxy-L-glutamate(1-) → 4-hydroxy-2-oxoglutarate(2-) + L-glutamate(1-)  (cytosol)
   Genes: 0000000.0.peg.1049 [g223] or 0000000.0.peg.3253 [g224] or 0000000.0.peg.357 [g225] or 0000000.0.peg.697 [g226]

19. methylthioadenosine nucleosidase, EC 3.2.2.16
   5-Methylthioadenosine + H2O → 5-Methylthio-D-ribose + Adenine  (cytosol)
   Genes: 0000000.0.peg.1405 [g59] or 0000000.0.peg.1950 [g60]

20. L-ProlineNAD+ 5-oxidoreductase, EC 1.5.1.2
   NAD+ + L-proline → 1-Pyrroline-5-carboxylate + 2 H+ + NADH  (cytosol)
   Genes: 0000000.0.peg.571 [g507]

21. Spermidine acetyltransferase, EC 2.3.1.57
   Acetyl-CoA + Spermidine → N(1)-acetylspermidinium(2+) + CoA + H+  (cytosol)
   Genes: 0000000.0.peg.1047 [g551]

22. Spermidine acetyltransferase (N8), EC 2.3.1.57
   Acetyl-CoA + Spermidine → CoA + H+ + N(8)-acetylspermidinium(2+)  (cytosol)
   Genes: 0000000.0.peg.1047 [g551]

Genes: 449673.7.peg.2189, 449673.7.peg.567, 449673.7.peg.2370, 449673.7.peg.570, 0000000.0.peg.1253, 0000000.0.peg.1254, 449673.7.peg.569, 0000000.0.peg.2188, 449673.7.peg.3382, 449673.7.peg.579, 449673.7.peg.2512, 449673.7.peg.2513, 449673.7.peg.3385, 0000000.0.peg.1049, 0000000.0.peg.3253, 0000000.0.peg.357, 0000000.0.peg.697, 449673.7.peg.2371, 449673.7.peg.2372, 0000000.0.peg.1405, 0000000.0.peg.1950, 0000000.0.peg.1252, 449673.7.peg.571, 0000000.0.peg.571, 0000000.0.peg.1047